Transport, extracellular in Blautia gnavus ERR1203926 (part 2 of 2)
Subsystem of AGORA2 Blautia gnavus ERR1203926, a genome-scale metabolic model of Blautia gnavus ERR1203926, version 2.01. It holds 136 reactions and 133 genes.

- ATP [cytosol] + Glycylproline [extracellular space] + H2O [cytosol] => ADP [cytosol] + Glycylproline [cytosol] + H+ [cytosol] + phosphate [cytosol]. Glycyl-L-proline transport via ABC system, encoded by ERR1203926.contigs.RAST.CDS.2794 or (ERR1203926.contigs.RAST.CDS.2792 or ERR1203926.contigs.RAST.CDS.2924) or (ERR1203926.contigs.RAST.CDS.2793 or ERR1203926.contigs.RAST.CDS.2925) or (ERR1203926.contigs.RAST.CDS.2926 or ERR1203926.contigs.RAST.CDS.2790).
- ATP [cytosol] + Glycyl-L-tyrosine [extracellular space] + H2O [cytosol] => ADP [cytosol] + Glycyl-L-tyrosine [cytosol] + H+ [cytosol] + phosphate [cytosol]. Glycyl-L-tyrosine transport via ABC system, encoded by ERR1203926.contigs.RAST.CDS.2794 or (ERR1203926.contigs.RAST.CDS.2924 or ERR1203926.contigs.RAST.CDS.2792) or (ERR1203926.contigs.RAST.CDS.2793 or ERR1203926.contigs.RAST.CDS.2925) or (ERR1203926.contigs.RAST.CDS.2926 or ERR1203926.contigs.RAST.CDS.2790).
- Glycine [extracellular space] + H+ [extracellular space] <=> Glycine [cytosol] + H+ [cytosol]. Glycine Reversible Transport via Proton Symport, no gene assigned.
- Guanine [extracellular space] + H+ [extracellular space] => Guanine [cytosol] + H+ [cytosol]. guanine transport in via proton symport, no gene assigned.
- H2O [extracellular space] <=> H2O [cytosol]. H2O Transport via Diffusion, no gene assigned.
- Hydrogen [cytosol] <=> Hydrogen [extracellular space]. hydrogen transport, no gene assigned.
- ATP [cytosol] + H2O [cytosol] + Protoheme [extracellular space] => ADP [cytosol] + H+ [cytosol] + Protoheme [cytosol] + phosphate [cytosol]. Heme transport via ABC system (EC 3.6.3.41), no gene assigned.
- ATP [cytosol] + H2O [cytosol] + Hg2+ [cytosol] => ADP [cytosol] + H+ [cytosol] + Hg2+ [extracellular space] + phosphate [cytosol]. Mercury (Hg+2) ABC transporter, encoded by ERR1203926.contigs.RAST.CDS.2038 or ERR1203926.contigs.RAST.CDS.2939 or ERR1203926.contigs.RAST.CDS.1176 or ERR1203926.contigs.RAST.CDS.1174.
- ATP [cytosol] + H2O [cytosol] + L-histidine [extracellular space] => ADP [cytosol] + H+ [cytosol] + L-histidine [cytosol] + phosphate [cytosol]. L-histidine transport via ABC system (EC 3.6.3.21), encoded by ERR1203926.contigs.RAST.CDS.526.
- Hypoxanthine [extracellular space] <=> Hypoxanthine [cytosol]. Hypoxanthine Transport, encoded by ERR1203926.contigs.RAST.CDS.3141.
- H+ [extracellular space] + L-isoleucine [extracellular space] <=> H+ [cytosol] + L-isoleucine [cytosol]. L-isoleucine reversible transport via proton symport, encoded by ERR1203926.contigs.RAST.CDS.1514.
- ATP [cytosol] + H2O [cytosol] + Lactose [extracellular space] => ADP [cytosol] + H+ [cytosol] + Lactose [cytosol] + phosphate [cytosol]. lactose transport via ABC system (import), encoded by unknown genes and ERR1203926.contigs.RAST.CDS.262.
- H+ [extracellular space] + L-leucine [extracellular space] <=> H+ [cytosol] + L-leucine [cytosol]. L-leucine reversible transport via proton symport, encoded by ERR1203926.contigs.RAST.CDS.1514.
- H+ [extracellular space] + L-lysine [extracellular space] <=> H+ [cytosol] + L-lysine [cytosol]. L-lysine reversible transport via proton symport, no gene assigned.
- H+ [extracellular space] + L-lactate [extracellular space] <=> H+ [cytosol] + L-lactate [cytosol]. L-Lactate Reversible Transport via Proton Symport, no gene assigned.
- ATP [cytosol] + H2O [cytosol] + Maltohexaose [extracellular space] => ADP [cytosol] + H+ [cytosol] + Maltohexaose [cytosol] + phosphate [cytosol]. maltohexaose transport via ABC system, encoded by ERR1203926.contigs.RAST.CDS.2810 or (ERR1203926.contigs.RAST.CDS.1897 or ERR1203926.contigs.RAST.CDS.2811) or ERR1203926.contigs.RAST.CDS.96 or (ERR1203926.contigs.RAST.CDS.2812 or ERR1203926.contigs.RAST.CDS.213).
- ATP [cytosol] + H2O [cytosol] + maltotriose [extracellular space] => ADP [cytosol] + H+ [cytosol] + maltotriose [cytosol] + phosphate [cytosol]. Maltotriose transport via ABC system (EC 3.6.3), encoded by (ERR1203926.contigs.RAST.CDS.2812 or ERR1203926.contigs.RAST.CDS.213) and ERR1203926.contigs.RAST.CDS.96 and (ERR1203926.contigs.RAST.CDS.2811 or ERR1203926.contigs.RAST.CDS.1897) and ERR1203926.contigs.RAST.CDS.2810.
- ATP [cytosol] + H2O [cytosol] + Maltose [extracellular space] => ADP [cytosol] + H+ [cytosol] + Maltose [cytosol] + phosphate [cytosol]. maltose transport via ABC system (EC 3.6.3.19), encoded by ERR1203926.contigs.RAST.CDS.96 or ((ERR1203926.contigs.RAST.CDS.813 or ERR1203926.contigs.RAST.CDS.2073 or ERR1203926.contigs.RAST.CDS.791) and (ERR1203926.contigs.RAST.CDS.814 or ERR1203926.contigs.RAST.CDS.986 or ERR1203926.contigs.RAST.CDS.2074) and (ERR1203926.contigs.RAST.CDS.985 or ERR1203926.contigs.RAST.CDS.815 or ERR1203926.contigs.RAST.CDS.2075 or ERR1203926.contigs.RAST.CDS.2502)) or (ERR1203926.contigs.RAST.CDS.96 or ERR1203926.contigs.RAST.CDS.101 or ERR1203926.contigs.RAST.CDS.922) or (ERR1203926.contigs.RAST.CDS.262 and unknown genes or ((ERR1203926.contigs.RAST.CDS.1897 or ERR1203926.contigs.RAST.CDS.2811) and ERR1203926.contigs.RAST.CDS.2810 and (ERR1203926.contigs.RAST.CDS.213 or ERR1203926.contigs.RAST.CDS.2812)).
- Maltose [extracellular space] + Phosphoenolpyruvate [cytosol] => Maltose 6-phosphate [cytosol] + Pyruvate [cytosol]. maltose transport via PEP:Pyr PTS, encoded by (ERR1203926.contigs.RAST.CDS.1437 or ERR1203926.contigs.RAST.CDS.2146) and ERR1203926.contigs.RAST.CDS.2525 and ERR1203926.contigs.RAST.CDS.2525 and ERR1203926.contigs.RAST.CDS.2146.
- ATP [cytosol] + H2O [cytosol] + mannotriose (beta-1,4) [extracellular space] => ADP [cytosol] + H+ [cytosol] + mannotriose (beta-1,4) [cytosol] + phosphate [cytosol]. mannotriose transport via ABC transporter, no gene assigned.
- D-Mannose [extracellular space] + Phosphoenolpyruvate [cytosol] => D-Mannose 6-phosphate [cytosol] + Pyruvate [cytosol]. D-mannose transport via PEP:Pyr PTS, encoded by (ERR1203926.contigs.RAST.CDS.77 or ERR1203926.contigs.RAST.CDS.1229) or (ERR1203926.contigs.RAST.CDS.2146 and (ERR1203926.contigs.RAST.CDS.1228 or ERR1203926.contigs.RAST.CDS.76) and (ERR1203926.contigs.RAST.CDS.74 or ERR1203926.contigs.RAST.CDS.1226) and (ERR1203926.contigs.RAST.CDS.1227 or ERR1203926.contigs.RAST.CDS.75) and (ERR1203926.contigs.RAST.CDS.1437 or ERR1203926.contigs.RAST.CDS.2146)).
- H+ [extracellular space] + Melibiose [extracellular space] <=> H+ [cytosol] + Melibiose [cytosol]. Melibiose transport in via symport, reversible, encoded by ERR1203926.contigs.RAST.CDS.639 or ERR1203926.contigs.RAST.CDS.2196 or ERR1203926.contigs.RAST.CDS.1180.
- ATP [cytosol] + H2O [cytosol] + L-methionyl-L-alanine [extracellular space] => ADP [cytosol] + H+ [cytosol] + L-methionyl-L-alanine [cytosol] + phosphate [cytosol]. L-methionyl-L-alanine transport via ABC system, encoded by ERR1203926.contigs.RAST.CDS.2794 or (ERR1203926.contigs.RAST.CDS.2792 or ERR1203926.contigs.RAST.CDS.2924) or (ERR1203926.contigs.RAST.CDS.2793 or ERR1203926.contigs.RAST.CDS.2925) or (ERR1203926.contigs.RAST.CDS.2926 or ERR1203926.contigs.RAST.CDS.2790).
- ATP [cytosol] + H2O [cytosol] + D-Methionine [extracellular space] => ADP [cytosol] + H+ [cytosol] + D-Methionine [cytosol] + phosphate [cytosol]. D-methionine transport via ABC system, encoded by ERR1203926.contigs.RAST.CDS.2355 and unknown gene and ERR1203926.contigs.RAST.CDS.2356.
- ATP [cytosol] + H2O [cytosol] + L-Methionine Sulfoxide [extracellular space] => ADP [cytosol] + H+ [cytosol] + L-Methionine Sulfoxide [cytosol] + phosphate [cytosol]. L-methionine S-oxide transport via ABC system, encoded by ERR1203926.contigs.RAST.CDS.2356 and unknown gene and ERR1203926.contigs.RAST.CDS.2355.
- ATP [cytosol] + H2O [cytosol] + L-methionine-R-sulfoxide [extracellular space] => ADP [cytosol] + H+ [cytosol] + L-methionine-R-sulfoxide [cytosol] + phosphate [cytosol]. L-methionine R-oxide transport via ABC system, encoded by ERR1203926.contigs.RAST.CDS.2355 and ERR1203926.contigs.RAST.CDS.2356 and unknown gene.
- ATP [cytosol] + H2O [cytosol] + L-methionine [extracellular space] => ADP [cytosol] + H+ [cytosol] + L-methionine [cytosol] + phosphate [cytosol]. L-methionine transport via ABC system, encoded by unknown gene and ERR1203926.contigs.RAST.CDS.2356 and ERR1203926.contigs.RAST.CDS.2355.
- Menaquinone 7 [extracellular space] => Menaquinone 7 [cytosol]. Menaquinone secretion (menaquinone 7), no gene assigned.
- D-Mannitol [extracellular space] + Phosphoenolpyruvate [cytosol] => D-Mannitol 1-phosphate [cytosol] + Pyruvate [cytosol]. mannitol transport via PEP:Pyr PTS, encoded by (ERR1203926.contigs.RAST.CDS.1437 or ERR1203926.contigs.RAST.CDS.2146) and unknown genes and ERR1203926.contigs.RAST.CDS.2146 and unknown gene.
- H+ [extracellular space] + Mn2+ [extracellular space] => H+ [cytosol] + Mn2+ [cytosol]. manganese transport in via proton symport, encoded by ERR1203926.contigs.RAST.CDS.143.
- H+ [cytosol] + Nicotinate [cytosol] <=> H+ [extracellular space] + Nicotinate [extracellular space]. Nicotinic acid transport by proton symport reversible, no gene assigned.
- H+ [extracellular space] + Sodium [cytosol] <=> H+ [cytosol] + Sodium [extracellular space]. Sodium Proton Antiporter (H:Na Is 1:1), encoded by (ERR1203926.contigs.RAST.CDS.2741 or ERR1203926.contigs.RAST.CDS.2978) or ((ERR1203926.contigs.RAST.CDS.2978 or ERR1203926.contigs.RAST.CDS.2741) and unknown gene).
- Ammonium [extracellular space] <=> Ammonium [cytosol]. Transport of Ammonium ion (EC 3.2.1.18), no gene assigned.
- NMN [extracellular space] => NMN [cytosol]. NMN permease, encoded by ERR1203926.contigs.RAST.CDS.1793.
- O2 [extracellular space] => O2 [cytosol]. O2 transport in via diffusion, no gene assigned.
- ATP [cytosol] + H2O [cytosol] + Lead [cytosol] => ADP [cytosol] + H+ [cytosol] + Lead [extracellular space] + phosphate [cytosol]. Lead (Pb+2) ABC transporter, encoded by ERR1203926.contigs.RAST.CDS.2939 or ERR1203926.contigs.RAST.CDS.2038 or ERR1203926.contigs.RAST.CDS.1174 or ERR1203926.contigs.RAST.CDS.1176.
- ATP [cytosol] + H2O [cytosol] + phosphate [extracellular space] => ADP [cytosol] + H+ [cytosol] + 2 phosphate [cytosol]. phosphate transport via ABC system (EC 3.6.3.27), encoded by ERR1203926.contigs.RAST.CDS.1050 and ERR1203926.contigs.RAST.CDS.1048 and ERR1203926.contigs.RAST.CDS.1047 and ERR1203926.contigs.RAST.CDS.1049.
- 3 Sodium [extracellular space] + phosphate [extracellular space] => 3 Sodium [cytosol] + phosphate [cytosol]. PIt7ir, encoded by ERR1203926.contigs.RAST.CDS.2837 or ERR1203926.contigs.RAST.CDS.1051.
- ATP [cytosol] + H2O [cytosol] + (R)-Pantothenate [extracellular space] => ADP [cytosol] + H+ [cytosol] + phosphate [cytosol] + (R)-Pantothenate [cytosol]. Pantothenate transport via ECF transporter, no gene assigned.
- H+ [extracellular space] + L-proline [extracellular space] <=> H+ [cytosol] + L-proline [cytosol]. L-Proline Reversible Transport via Proton Symport, no gene assigned.
- ATP [cytosol] + H2O [cytosol] + Putrescine [extracellular space] => ADP [cytosol] + H+ [cytosol] + phosphate [cytosol] + Putrescine [cytosol]. Putrescine-ABC transport (EC 3.6.3.31), encoded by unknown gene and ERR1203926.contigs.RAST.CDS.2293 and unknown gene and ERR1203926.contigs.RAST.CDS.2292 and ERR1203926.contigs.RAST.CDS.2291 and unknown genes.
- ATP [cytosol] + H2O [cytosol] + Pyridoxamine [extracellular space] => ADP [cytosol] + H+ [cytosol] + phosphate [cytosol] + Pyridoxamine [cytosol]. Pyridoxamine transport via ECF transporter, no gene assigned.
- ATP [cytosol] + H2O [cytosol] + Pyridoxine [extracellular space] => ADP [cytosol] + H+ [cytosol] + phosphate [cytosol] + Pyridoxine [cytosol]. Pyridoxine transport via ECF transporter, no gene assigned.
- ATP [cytosol] + H2O [cytosol] + Raffinose [extracellular space] => ADP [cytosol] + H+ [cytosol] + phosphate [cytosol] + Raffinose [cytosol]. raffinose transport via ABC system (import), no gene assigned.
- H+ [extracellular space] + Riboflavin [extracellular space] <=> H+ [cytosol] + Riboflavin [cytosol]. riboflavin transport in via proton symport reversible, encoded by ERR1203926.contigs.RAST.CDS.858.
- Phosphoenolpyruvate [cytosol] + Salicin [extracellular space] => Pyruvate [cytosol] + Salicin 6-phosphate [cytosol]. salicin transport via PEP:Pyr PTS, encoded by ERR1203926.contigs.RAST.CDS.2146 and (ERR1203926.contigs.RAST.CDS.1083 or ERR1203926.contigs.RAST.CDS.1639 or ERR1203926.contigs.RAST.CDS.1537 or ERR1203926.contigs.RAST.CDS.3054 or ERR1203926.contigs.RAST.CDS.3053 or ERR1203926.contigs.RAST.CDS.1626 or ERR1203926.contigs.RAST.CDS.877 or ERR1203926.contigs.RAST.CDS.1446) and (ERR1203926.contigs.RAST.CDS.1537 or ERR1203926.contigs.RAST.CDS.3054 or ERR1203926.contigs.RAST.CDS.1446 or ERR1203926.contigs.RAST.CDS.877 or ERR1203926.contigs.RAST.CDS.1626 or ERR1203926.contigs.RAST.CDS.3053 or ERR1203926.contigs.RAST.CDS.1083 or ERR1203926.contigs.RAST.CDS.1639) and (ERR1203926.contigs.RAST.CDS.2146 or ERR1203926.contigs.RAST.CDS.1437) and (ERR1203926.contigs.RAST.CDS.1626 or ERR1203926.contigs.RAST.CDS.3053 or ERR1203926.contigs.RAST.CDS.877 or ERR1203926.contigs.RAST.CDS.1446 or ERR1203926.contigs.RAST.CDS.3054 or ERR1203926.contigs.RAST.CDS.1537 or ERR1203926.contigs.RAST.CDS.1639 or ERR1203926.contigs.RAST.CDS.1083).
- Phosphoenolpyruvate [cytosol] + D-glucitol [extracellular space] => Pyruvate [cytosol] + D-Sorbitol 6-phosphate [cytosol]. D sorbitol transport via PEPPyr PTS, encoded by unknown gene and ERR1203926.contigs.RAST.CDS.2146 and unknown gene and (ERR1203926.contigs.RAST.CDS.1437 or ERR1203926.contigs.RAST.CDS.2146) and unknown gene.
- H+ [extracellular space] + L-serine [extracellular space] <=> H+ [cytosol] + L-serine [cytosol]. L-serine reversible transport via proton symport, no gene assigned.
- H+ [extracellular space] + sulfate [extracellular space] <=> H+ [cytosol] + sulfate [cytosol]. sulfate transport in via proton symport, no gene assigned.
- ATP [cytosol] + H2O [cytosol] + Spermidine [extracellular space] => ADP [cytosol] + H+ [cytosol] + phosphate [cytosol] + Spermidine [cytosol]. spermidine transport via ABC system (EC 3.6.3.31), encoded by ERR1203926.contigs.RAST.CDS.2291 and unknown genes and ERR1203926.contigs.RAST.CDS.2293 and unknown genes and ERR1203926.contigs.RAST.CDS.2292.
- ATP [cytosol] + H2O [cytosol] + Stachyose [extracellular space] => ADP [cytosol] + H+ [cytosol] + phosphate [cytosol] + Stachyose [cytosol]. stachyose transport via ABC system (import), no gene assigned.
- H+ [extracellular space] + Succinate [extracellular space] <=> H+ [cytosol] + Succinate [cytosol]. succinate transport via proton symport, encoded by ERR1203926.contigs.RAST.CDS.1153 or ERR1203926.contigs.RAST.CDS.1144.
- Phosphoenolpyruvate [cytosol] + Sucrose [extracellular space] => Pyruvate [cytosol] + Sucrose 6-phosphate [cytosol]. sucrose transport via PEP:Pyr PTS (EC 2.7.1.69), encoded by ERR1203926.contigs.RAST.CDS.1776 and (ERR1203926.contigs.RAST.CDS.1437 or ERR1203926.contigs.RAST.CDS.2146) and ERR1203926.contigs.RAST.CDS.1776 and ERR1203926.contigs.RAST.CDS.2146.
- H+ [cytosol] + Thiamin [extracellular space] <=> H+ [extracellular space] + Thiamin [cytosol]. Thiamine Transport in via Proton Antiport, no gene assigned.
- H+ [extracellular space] + L-threonine [extracellular space] <=> H+ [cytosol] + L-threonine [cytosol]. L-threonine reversible transport via proton symport, no gene assigned.
- Phosphoenolpyruvate [cytosol] + Trehalose [extracellular space] => Pyruvate [cytosol] + alpha,alpha-Trehalose 6-phosphate [cytosol]. trehalose transport via PEP:Pyr PTS (EC 2.7.1.69), encoded by (ERR1203926.contigs.RAST.CDS.2146 or ERR1203926.contigs.RAST.CDS.1437) and unknown gene and ERR1203926.contigs.RAST.CDS.2146 and unknown gene.
- H+ [extracellular space] + uracil [extracellular space] => H+ [cytosol] + uracil [cytosol]. uracil transport in via proton symport, encoded by ERR1203926.contigs.RAST.CDS.2175.
- H+ [extracellular space] + L-valine [extracellular space] <=> H+ [cytosol] + L-valine [cytosol]. L-valine reversible transport via proton symport, encoded by ERR1203926.contigs.RAST.CDS.1514.
- H+ [extracellular space] + Xanthine [extracellular space] => H+ [cytosol] + Xanthine [cytosol]. xanthine transport in via proton symport, encoded by ERR1203926.contigs.RAST.CDS.742 or ERR1203926.contigs.RAST.CDS.1774 or ERR1203926.contigs.RAST.CDS.2943.
- ATP [cytosol] + H2O [cytosol] + aldehydo-D-xylose [extracellular space] => ADP [cytosol] + H+ [cytosol] + phosphate [cytosol] + aldehydo-D-xylose [cytosol]. D-xylose transport via ABC system, no gene assigned.
- aldehydo-D-xylose [extracellular space] <=> aldehydo-D-xylose [cytosol]. D-Xylose Reversible Transport, encoded by ERR1203926.contigs.RAST.CDS.463 or ERR1203926.contigs.RAST.CDS.130.
- ATP [cytosol] + H2O [cytosol] + Zinc [extracellular space] => ADP [cytosol] + H+ [cytosol] + phosphate [cytosol] + Zinc [cytosol]. zinc transport via ABC system (EC 3.6.3.5), encoded by ERR1203926.contigs.RAST.CDS.2856 and ERR1203926.contigs.RAST.CDS.2857 and ERR1203926.contigs.RAST.CDS.2858.
- L-glutamate [extracellular space] + Sodium [extracellular space] => L-glutamate [cytosol] + Sodium [cytosol]. Major Facilitator (Mfs) Tcdb:2.A.18.6.3, encoded by ERR1203926.contigs.RAST.CDS.1781 or ERR1203926.contigs.RAST.CDS.494.
- Chloride [extracellular space] <=> Chloride [cytosol]. Major Facilitator(MFS) TCDB:2.A.1.14.6, encoded by ERR1203926.contigs.RAST.CDS.2058.
- ATP [cytosol] + Cu2+ [extracellular space] + H2O [cytosol] => ADP [cytosol] + Cu2+ [cytosol] + H+ [cytosol] + phosphate [cytosol]. Copper transport via ABC system (EC 3.6.3.4), encoded by ERR1203926.contigs.RAST.CDS.2939 or ERR1203926.contigs.RAST.CDS.2038 or ERR1203926.contigs.RAST.CDS.1176 or ERR1203926.contigs.RAST.CDS.1174.
- ATP [cytosol] + Cu2+ [cytosol] + H2O [cytosol] => ADP [cytosol] + Cu2+ [extracellular space] + H+ [cytosol] + phosphate [cytosol]. Copper export via ATPase (EC 3.6.3, 3.6.3.4), encoded by ERR1203926.contigs.RAST.CDS.1176 or ERR1203926.contigs.RAST.CDS.1174 or ERR1203926.contigs.RAST.CDS.2939 or ERR1203926.contigs.RAST.CDS.2038.
- ATP [cytosol] + H2O [cytosol] + potassium [extracellular space] => ADP [cytosol] + H+ [extracellular space] + potassium [cytosol] + phosphate [cytosol]. H+/K+ Gastric/Non-Gastric P-ATPase And ABC ATPase (EC 3.6.3.10, 3.6.3.12), encoded by ERR1203926.contigs.RAST.CDS.2537 or ERR1203926.contigs.RAST.CDS.2538 or ERR1203926.contigs.RAST.CDS.2536.
- potassium [extracellular space] <=> potassium [cytosol]. potassium transport via uniport reversible (facilitated diffusion), no gene assigned.
- H+ [extracellular space] + potassium [cytosol] => H+ [cytosol] + potassium [extracellular space]. potassium proton antiporter irreversible, encoded by ERR1203926.contigs.RAST.CDS.2713 or ERR1203926.contigs.RAST.CDS.2949 or (ERR1203926.contigs.RAST.CDS.2712 or ERR1203926.contigs.RAST.CDS.2948).
- ATP [cytosol] + H2O [cytosol] + magnesium [extracellular space] => ADP [cytosol] + H+ [cytosol] + magnesium [cytosol] + phosphate [cytosol]. magnesium transport via ABC system (EC 3.6.3.2), no gene assigned.
- magnesium [cytosol] <=> magnesium [extracellular space]. magnesium transport in/out via permease (no H+), encoded by ERR1203926.contigs.RAST.CDS.1783.
- ATP [cytosol] + H2O [cytosol] + D-ribose [cytosol] => ADP [cytosol] + H+ [cytosol] + phosphate [cytosol] + D-ribose [extracellular space]. D-ribose transport out via ABC system, encoded by (ERR1203926.contigs.RAST.CDS.1118 or ERR1203926.contigs.RAST.CDS.940 or ERR1203926.contigs.RAST.CDS.502) and (ERR1203926.contigs.RAST.CDS.1117 or ERR1203926.contigs.RAST.CDS.941 or ERR1203926.contigs.RAST.CDS.503 or ERR1203926.contigs.RAST.CDS.1079 or ERR1203926.contigs.RAST.CDS.1879 or ERR1203926.contigs.RAST.CDS.1077) and ERR1203926.contigs.RAST.CDS.501 and ERR1203926.contigs.RAST.CDS.504.
- ATP [cytosol] + H2O [cytosol] + D-ribose [extracellular space] => ADP [cytosol] + H+ [cytosol] + phosphate [cytosol] + D-ribose [cytosol]. D-ribose transport via ABC system (EC 3.6.3.17), encoded by ERR1203926.contigs.RAST.CDS.504 and (ERR1203926.contigs.RAST.CDS.1079 or ERR1203926.contigs.RAST.CDS.503 or ERR1203926.contigs.RAST.CDS.1117 or ERR1203926.contigs.RAST.CDS.941 or ERR1203926.contigs.RAST.CDS.1077 or ERR1203926.contigs.RAST.CDS.1879) and ERR1203926.contigs.RAST.CDS.501 and (ERR1203926.contigs.RAST.CDS.502 or ERR1203926.contigs.RAST.CDS.940 or ERR1203926.contigs.RAST.CDS.1118).